A KEGG organism pathway
Organism: Listeria monocytogenes SLCC2479 (serotype 3c) (Prokaryotes > Bacteria > Bacilli > Listeria)
Genes are placed on KEGG's reference pathway by orthology. The organism may not use every step.

[Reactions]
- Lactoyl-CoA => (S)-Lactate. Lactoyl-CoA + Acetate <=> (S)-Lactate + Acetyl-CoA (R05508, EC 2.8.3.1). Catalysed by propionate CoA-transferase: pct (LMOSLCC2479_2237).
- Acrylamide => Acrylic acid. Acrylic acid + Ammonia <=> Acrylamide + H2O (R05551, EC 3.5.1.4). Catalysed by amidase: LMOSLCC2479_0857, LMOSLCC2479_2669.
- 3-Vinylcatechol => 2-Hydroxy-6-oxoocta-2,4,7-trienoate. 3-Vinylcatechol + Oxygen <=> 2-Hydroxy-6-oxoocta-2,4,7-trienoate (R05404, EC 1.13.11.2). Catalysed by catechol 2,3-dioxygenase: LMOSLCC2479_0654.
- 2-Phenylacetamide => Phenylacetic acid. 2-Phenylacetamide + H2O <=> Phenylacetic acid + Ammonia (R02540, EC 3.5.1.4). Catalysed by amidase: LMOSLCC2479_0857, LMOSLCC2479_2669.

Name of this pathway: Styrene degradation - Listeria monocytogenes SLCC2479 (serotype 3c)
KEGG pathway lmoy00643
Class: Metabolism > Xenobiotics biodegradation and metabolism
